# Steroid biosynthesis - Ruegeria sp. AD91A
KEGG pathway rua00100
Organism: Ruegeria sp. AD91A (Prokaryotes > Bacteria > Alphaproteobacteria > Ruegeria)
The steps and any description are KEGG's general ones. This genome's genes are matched to them by orthology.
Class: Metabolism > Lipid metabolism

[Reactions]
  Delta7-Avenasterol => 5-Dehydroavenasterol. Delta7-Avenasterol + 2 Ferrocytochrome b5 + Oxygen + 2 H+ <=> 5-Dehydroavenasterol + 2 Ferricytochrome b5 + 2 H2O (R07486, EC 1.14.19.20). Catalysed by Delta7-sterol 5-desaturase: D1823_21290.
  Episterol => 5-Dehydroepisterol. Episterol + 2 Ferrocytochrome b5 + Oxygen + 2 H+ <=> 5-Dehydroepisterol + 2 Ferricytochrome b5 + 2 H2O (R07491, EC 1.14.19.20). Catalysed by Delta7-sterol 5-desaturase: D1823_21290.
  Lathosterol => 7-Dehydrocholesterol. Lathosterol + 2 Ferrocytochrome b5 + Oxygen + 2 H+ <=> 7-Dehydrocholesterol + 2 Ferricytochrome b5 + 2 H2O (R07215, EC 1.14.19.20). Catalysed by Delta7-sterol 5-desaturase: D1823_21290.
  Episterol => 5,7,24(28)-Ergostatrienol. Episterol + 2 Ferrocytochrome b5 + Oxygen + 2 H+ <=> 5,7,24(28)-Ergostatrienol + 2 Ferricytochrome b5 + 2 H2O (R07505). Catalysed by Delta7-sterol 5-desaturase: D1823_21290.
